A KEGG organism pathway
Organism: Bacillus megaterium WSH-002 (Prokaryotes > Bacteria > Bacilli > Priestia)
The steps and any description are KEGG's general ones. This genome's genes are matched to them by orthology.

[Reactions]
* 3-Oxopropanoate => Acetyl-CoA. 3-Oxopropanoate + CoA + NAD+ <=> Acetyl-CoA + CO2 + NADH + H+ (R00705, EC 1.2.1.18, 1.2.1.27). Catalysed by malonate-semialdehyde dehydrogenase (acetylating) / methylmalonate-semialdehyde dehydrogenase: iolA (BMWSH_0814), mmsA2 (BMWSH_4751).
* 3-Oxopropanoate => Acetyl-CoA. 3-Oxopropanoate + CoA + NADP+ <=> Acetyl-CoA + CO2 + NADPH + H+ (R00706, EC 1.2.1.18). Catalysed by malonate-semialdehyde dehydrogenase (acetylating) / methylmalonate-semialdehyde dehydrogenase: iolA, mmsA2.
* beta-Alanine <=> 3-Oxopropanoate. beta-Alanine + 2-Oxoglutarate <=> 3-Oxopropanoate + L-Glutamate (R00908, EC 2.6.1.19). Catalysed by 4-aminobutyrate aminotransferase: BMWSH_2861, BMWSH_4168, gabT (BMWSH_4298); 4-aminobutyrate aminotransferase / (S)-3-amino-2-methylpropionate transaminase / 5-aminovalerate transaminase: Aminotransferase (BMWSH_1154).
* beta-Alanine => Pantothenate. ATP + (R)-Pantoate + beta-Alanine <=> AMP + Diphosphate + Pantothenate (R02473, EC 6.3.2.1). Catalysed by pantoate--beta-alanine ligase: panC (BMWSH_3839).
* L-Aspartate => beta-Alanine. L-Aspartate <=> beta-Alanine + CO2 (R00489, EC 4.1.1.11, 4.1.1.15). Catalysed by aspartate 1-decarboxylase: panD (BMWSH_3838); glutamate decarboxylase: BMWSH_2746.
* 5,6-Dihydrouracil <=> Uracil. 5,6-Dihydrouracil + NAD+ <=> Uracil + NADH + H+ (R00977, EC 1.3.1.1). Catalysed by dihydropyrimidine dehydrogenase (NAD+) subunit PreT: gltB (BMWSH_0810).
* 3-Ureidopropionate <=> beta-Alanine. 3-Ureidopropionate + H2O <=> beta-Alanine + CO2 + Ammonia (R00905, EC 3.5.1.6). Catalysed by beta-ureidopropionase / N-carbamoyl-L-amino-acid hydrolase: BMWSH_2560.
* 3-Aminopropanal => beta-Alanine. 3-Aminopropanal + NAD+ + H2O <=> beta-Alanine + NADH + H+ (R00904, EC 1.2.1.3). Catalysed by aldehyde dehydrogenase (NAD+): ywdH (BMWSH_3108), BMWSH_3664, dhaS (BMWSH_3238), BMWSH_1811.
* 4-Aminobutyraldehyde => 4-Aminobutanoate. 4-Aminobutyraldehyde + NAD+ + H2O <=> 4-Aminobutanoate + NADH + H+ (R02549, EC 1.2.1.3). Catalysed by aldehyde dehydrogenase (NAD+): ywdH, BMWSH_3664, dhaS, BMWSH_1811.

[Compounds on the reference map, across all species]
Acetyl-CoA; L-Aspartate; Malonyl-CoA; beta-Alanine; Propanoyl-CoA; Uracil; L-Histidine; 3-Oxopropanoate; Spermidine; 4-Aminobutanoate; Malonate; Carnosine; 5,6-Dihydrouracil; 4-Aminobutyraldehyde; Spermine; Propynoate; Pantothenate; Propenoyl-CoA; 1,3-Diaminopropane; 3-Hydroxypropanoate; N-Acetyl-beta-alanine; beta-Alanyl-N(pi)-methyl-L-histidine; beta-Alanyl-CoA; 3-Ureidopropionate; D-4'-Phosphopantothenate; Quinolinate; beta-Alanyl-L-arginine; beta-Alanyl-L-lysine; 3-Aminopropanal; 3-Hydroxypropionyl-CoA; beta-Nitropropanoate; 3-Aminopropiononitrile

This pathway is beta-Alanine metabolism - Bacillus megaterium WSH-002.
KEGG pathway bmh00410
Class: Metabolism > Metabolism of other amino acids

[Related pathways]
* Fatty acid biosynthesis; Pyrimidine metabolism; Alanine, aspartate and glutamate metabolism; Arginine and proline metabolism; Cyanoamino acid metabolism; Propanoate metabolism; Pantothenate and CoA biosynthesis
